A KEGG organism pathway
Organism: Staphylococcus aureus CA-347 (MRSA) (Prokaryotes > Bacteria > Bacilli > Staphylococcus)
The steps and any description are KEGG's general ones. This genome's genes are matched to them by orthology.

[Reactions]
* D-Ribose 5-phosphate + D-Glyceraldehyde 3-phosphate + L-Glutamine => Pyridoxal phosphate. D-Ribose 5-phosphate + D-Glyceraldehyde 3-phosphate + L-Glutamine <=> Pyridoxal phosphate + L-Glutamate + 3 H2O + Orthophosphate (R10089, EC 4.3.3.6). Catalysed by pyridoxal 5'-phosphate synthase pdxS subunit: CA347_534; pyridoxal 5'-phosphate synthase pdxT subunit: pdxT (CA347_535).
* O-Phospho-4-hydroxy-L-threonine => 4-Hydroxy-L-threonine. O-Phospho-4-hydroxy-L-threonine + H2O <=> 4-Hydroxy-L-threonine + Orthophosphate (R05086, EC 4.2.3.1). Catalysed by threonine synthase: thrC (CA347_1268).
* Pyridoxal => Pyridoxal phosphate. ATP + Pyridoxal <=> ADP + Pyridoxal phosphate (R00174, EC 2.7.1.35). Catalysed by pyridoxine kinase: CA347_595.
* Pyridoxine => Pyridoxine phosphate. ATP + Pyridoxine <=> ADP + Pyridoxine phosphate (R01909, EC 2.7.1.35). Catalysed by pyridoxine kinase: CA347_595.
* Pyridoxamine => Pyridoxamine phosphate. ATP + Pyridoxamine <=> ADP + Pyridoxamine phosphate (R02493, EC 2.7.1.35). Catalysed by pyridoxine kinase: CA347_595.

[Compounds on the reference map, across all species]
Pyridoxal phosphate; L-Glutamine; D-Ribose 5-phosphate; D-Glyceraldehyde 3-phosphate; Succinate semialdehyde; Pyridoxal; Glycolaldehyde; D-Erythrose 4-phosphate; Pyridoxine; Pyridoxamine; Pyridoxine phosphate; Pyridoxamine phosphate; 4-Pyridoxate; 4-Pyridoxolactone; 2-(Acetamidomethylene)succinate; 3-Hydroxy-2-methylpyridine-5-carboxylate; 4-Phospho-D-erythronate; 2-(Hydroxymethyl)-4-oxobutanoate; 3-Hydroxy-2-methylpyridine-4,5-dicarboxylate; 2-(Hydroxymethyl)-3-(acetamidomethylene)succinate; 3-Hydroxy-4-hydroxymethyl-2-methylpyridine-5-carboxylate; 2-Methyl-3-hydroxy-5-formylpyridine-4-carboxylate; Isopyridoxal; 5-Pyridoxolactone; 2-Oxo-3-hydroxy-4-phosphobutanoate; O-Phospho-4-hydroxy-L-threonine; 4-Hydroxy-L-threonine; 2-Amino-3-oxo-4-phosphonooxybutyrate; 3-Amino-2-oxopropyl phosphate

The pathway described above: Vitamin B6 metabolism - Staphylococcus aureus CA-347 (MRSA)
KEGG pathway sauc00750
Class: Metabolism > Metabolism of cofactors and vitamins

[Modules complete in this genome]
* Pyridoxal phosphate biosynthesis, R5P + glyceraldehyde-3P + glutamine => pyridoxal-P (M00916)

[Related pathways]
* Glycolysis / Gluconeogenesis; Pentose phosphate pathway; Glyoxylate and dicarboxylate metabolism; Butanoate metabolism; Thiamine metabolism
